HMBS (BioSystemsUM/BioISO): Exchange and demand reactions
Organism: Escherichia coli str. K-12 substr. MG1655
330 reactions.

Boundary reactions, cytoplasm, leaves the system: p-Cresol; 5'-deoxyribose; Aminoacetaldehyde; S-Adenosyl-4-methylthio-2-oxobutanoate; (2R,4S)-2-methyl-2,3,3,4-tetrahydroxytetrahydrofuran; Oxamate.
Boundary reactions, extracellular, leaves the system: (R)-Propane-1,2-diol; (S)-Propane-1,2-diol; 1,4-alpha-D-glucan; 1,5-Diaminopentane; 2',3'-Cyclic AMP; 2',3'-Cyclic CMP; 2',3'-Cyclic GMP; 2',3'-Cyclic UMP; 2,3-diaminopropionate; meso-2,6-Diaminoheptanedioate; 2-Dehydro-3-deoxy-D-gluconate; 3,4-Dihydroxyphenylacetaldehyde; 3'-AMP; 3'-cmp; 3'-GMP; 3-hydroxycinnamic acid; 3-Hydroxypropanoate; 3-(3-hydroxy-phenyl)propionate; 3'-UMP; 4-Aminobutanoate; 4-Hydroxyphenylacetaldehyde; 5-Dehydro-D-gluconate; 5-Methylthio-D-ribose; L-alanine-D-glutamate; L-alanine-D-glutamate-meso-2,6-diaminoheptanedioate; L-alanine-D-glutamate-meso-2,6-diaminoheptanedioate-D-alanine; L-alanine-L-glutamate; Acetate; Acetoacetate; Acetaldehyde; N-Acetyl-D-galactosamine; N-Acetyl-D-galactosamine 1-phosphate; N-Acetyl-D-glucosamine; N-Acetyl-D-glucosamine 1-phosphate; N-Acetyl-D-mannosamine; N-Acetylmuramate; N-Acetylneuraminate; 4-Amino-4-deoxy-L-arabinose modified core oligosaccharide lipid A; O-Acetyl-L-serine; Adenine; Adenosine; Adenosylcobalamin; silver; Agmatine; 2-Oxoglutarate; beta-Alanine; D-Alanine; L-Alanine; D-Alanyl-D-alanine; D-Allose; Allantoin; AMP; N-Acetyl-D-glucosamine(anhydrous)N-Acetylmuramic acid; L-Arabinose; Arbutin; aerobactin minus Fe3; Aerobactin; L-Arginine; L-Ascorbate; L-Asparagine; arsenite; L-Aspartate; Biotin; Butyrate (n-C4:0); butanesulfonate; Cobinamide; Cadmium; Cys-Gly; Choline; N,N'-diacetylchitobiose; Citrate; Chloramphenicol; CMP; core oligosaccharide lipid A; core oligosaccharide lipid A diphosphate; coprogen; coprogen unloaded (no Fe(III)); L-Carnitine; D-Carnitine; Cytosine; Cu+; Hydrogen cyanide; Cyanate; D-Cysteine; L-Cysteine; Cytidine; Deoxyadenosine; dAMP; Decanoate (n-C10:0); dCMP; Deoxycytidine; Dodecanoate (n-C12:0); dGMP; Deoxyguanosine; Dihydroxyacetone; dIMP; Deoxyinosine; Dimethyl sulfide; Dimethyl sulfoxide; Dopamine; doxorubicin; dTMP; dUMP; Deoxyuridine; (enterobacterial common antigen)x4 core oligosaccharide lipid A; phosphoethanolamine KDO(2)-lipid (A); Enterochelin; Ethanolamine; ethanesulfonate; Ethanol; D-Fructose 6-phosphate; Formaldehyde; Fe(III)dicitrate; ferric 2,3-dihydroxybenzoylserine; Fe(III)hydroxamate; Fe(III)hydoxamate, unloaded; Ferrichrome; Ferrichrome minus Fe(III); Fe-enterobactin; ferroxamine; ferroxamine minus Fe(3); Formate; D-Fructose; fructoselysine; D-Fructuronate; L-Fucose; Fumarate; fusidic acid; D-Glucose 1-phosphate; sn-Glycero-3-phosphocholine; sn-Glycero-3-phosphoethanolamine; Glycerophosphoglycerol; sn-Glycero-3-phospho-1-inositol; Glycerophosphoserine; D-Glucose 6-phosphate; D-Galactose; beta D-Galactose; alpha-D-Galactose 1-phosphate; D-Galactarate; D-Galactonate; L-Galactonate; Galactitol; D-Galacturonate; D-Glucosamine; D-Glucosamine 6-phosphate; gamma-butyrobetaine; GDP; D-Gluconate; D-Glucarate; D-Glucuronate.
Boundary reactions, extracellular, leaves the system: D-Glucuronate 1-phosphate; L-Glutamine; L-Glutamate; Glycine; D-Glyceraldehyde; Glycine betaine; Glycerol; (R)-Glycerate; Glycerol 2-phosphate; Glycerol 3-phosphate; Glycolate; GMP; Guanosine; Oxidized glutathione; Reduced glutathione; GTP; Guanine; H2; Hydrogen peroxide; Hydrogen sulfide; hepta-acylated core oligosaccharide lipid A (E. coli); hepta-acylated KDO(2)-lipid (A); Hexadecanoate (n-C16:0); Hexadecenoate (n-C16:1); Hg2+; L-Histidine; L-Homoserine; Hexanoate (n-C6:0); Hypoxanthine; L-Idonate; L-Isoleucine; IMP; Indole; myo-Inositol; Inosine; Isethionic acid; KDO(2)-lipid IV(A); D-Lactate; L-Lactate; Lactose; L-Leucine; KDO(2)-lipid (A); cold adapted KDO(2)-lipid (A); Lipoate; L-Lysine; L-Lyxose; D-Malate; L-Malate; Maltose; Maltohexaose; Maltopentaose; Maltotriose; Maltotetraose; D-Mannose; D-Mannose 6-phosphate; 2(alpha-D-Mannosyl)-D-glycerate; Melibiose; Methanol; D-Methionine; L-Methionine; L-methionine-R-sulfoxide; L-Methionine Sulfoxide; minocycline; myo-Inositol hexakisphosphate; S-Methyl-L-methionine; D-Mannitol; methanesulfonate; Nitrous oxide; Nicotinate; NMN; Nitric oxide; Nitrite; Nitrate; novobiocin; (O16 antigen)x4 core oligosaccharide lipid A; Superoxide anion; octadecanoate (n-C18:0); octadecenoate (n-C18:1); octanoate (n-C8:0); Ornithine; Orotate; Phenylacetaldehyde; Phenethylamine; L-Phenylalanine; Protoheme; (R)-Pantothenate; Propionate (n-C3:0); Propanal; Phenylpropanoate; Phosphonate; L-Proline; L-Prolinylglycine; psicoselysine; O-Phospho-L-serine; Putrescine; Pyridoxamine; Pyridoxal; Pyridoxine; Pyruvate; Quinate; alpha-D-Ribose 5-phosphate; rifampin; D-Ribose; L-Rhamnose; D-Sorbitol; D-Serine; L-Serine; Shikimate; sulfur dioxide; Sulfite; Spermidine; Succinate; Sucrose; sulfoacetate; D-tartrate; L-tartrate; Taurine; Thiocyanate; Thiamin; L-Threonine; L-Threonine O-3-phosphate; Thymine; Thymidine; trimethylamine; Trimethylamine N-oxide; Trehalose; L-Tryptophan; Thiosulfate; tetradecanoate (n-C14:0); tetradecenoate (n-C14:1); tetracycline; Tyramine; L-Tyrosine; Phosphotyrosine; UDP-N-acetyl-D-glucosamine; UDP-N-acetyl-D-galactosamine; UDPglucose; UDPgalactose; UDP-D-glucuronate; UMP; Uracil; Urea; Uridine; L-Valine; Xanthine; Xanthosine 5'-phosphate; Xanthosine; D-Xylose; L-Xylulose.
Boundary reactions, extracellular, both ways: Calcium; Cob(I)alamin; Chloride; CO2; Co2+; Cu2+; Fe2+; Fe3+; D-Glucose; H+; H2O; potassium; magnesium; Mn2+; Molybdate; Sodium; Ammonium; nickel; O2; Phosphate; Selenate; selenite; Sulfate; tungstate; Zinc.